Acetyl-CoA fermentation to Butyrate in Burkholderia pseudomallei K96243
Subsystem of Burkholderia pseudomallei K96243 SEED model (ModelSEED/ProjectNotebooks), a genome-scale metabolic model of Burkholderia pseudomallei K96243. It holds 4 reactions and 7 genes.

1. (S)-3-Hydroxybutanoyl-CoA:NAD+ oxidoreductase (rxn01451), EC 1.1.1.35
   NAD + (S)-3-Hydroxybutyryl-CoA <=> NADH + H+ + Acetoacetyl-CoA  (cytosol)
   Genes: peg.4076

2. (R)-3-Hydroxybutanoyl-CoA:NADP+ oxidoreductase (rxn01453), EC 1.1.1.36
   NADP + (R)-3-Hydroxybutanoyl-CoA <=> NADPH + H+ + Acetoacetyl-CoA  (cytosol)
   Genes: (peg.1965) or (peg.4388)

3. (S)-3-Hydroxybutanoyl-CoA 3-epimerase (rxn02345), EC 5.1.2.3
   (S)-3-Hydroxybutyryl-CoA <=> (R)-3-Hydroxybutanoyl-CoA  (cytosol)
   Genes: (peg.2767) or (peg.3037) or (peg.4076)

4. Butanoyl-CoA:acetate CoA-transferase (rxn00875), EC 2.8.3.8
   Acetate + Butyryl-CoA <=> Acetyl-CoA + Butyrate  (cytosol)
   Genes: peg.3719 and peg.3720

Genes: peg.4076, peg.2767, peg.3037, peg.3719, peg.3720, peg.1965, peg.4388